AGORA2 Lactobacillus curvatus ERR2221163: CoA synthesis
Organism: Lactobacillus curvatus ERR2221163
8 reactions and 6 genes.
Reactions are grouped by the subsystem they have in other AGORA2 strains.

1. acyl-carrier protein synthase (ACPS1), EC 2.7.8.7
   apoprotein + CoA -> acyl carrier protein + H+ + adenosine 3,5-bismonophosphate(4-)  (cytoplasm)
   Genes: ERR2221163.contigs.RAST.CDS.321

2. 2 dehydropantoate 2 reductase (DPRr), EC 1.1.1.169
   2-Dehydropantoate + H+ + NADPH <-> NADP+ + (R)-Pantoate  (cytoplasm)
   Genes: ERR2221163.contigs.RAST.CDS.270

3. Pantothenate Kinase (PNTK), EC 2.7.1.33
   ATP + (R)-Pantothenate -> D-4-Phosphopantothenate + ADP + H+  (cytoplasm)
   Genes: ERR2221163.contigs.RAST.CDS.194

4. Phosphopantothenate-Cysteine Ligase (PPNCL3), EC 6.3.2.-, 6.3.2.5
   D-4-Phosphopantothenate + ATP + L-cysteine -> N-((R)-4-Phosphopantothenoyl)-L-cysteine + AMP + H+ + Diphosphate  (cytoplasm)
   Genes: ERR2221163.contigs.RAST.CDS.1289

5. Phosphopantothenoylcysteine Decarboxylase (PPCDC), EC 4.1.1.36
   N-((R)-4-Phosphopantothenoyl)-L-cysteine + H+ -> CO2 + Pantetheine 4-phosphate  (cytoplasm)
   Genes: ERR2221163.contigs.RAST.CDS.1289 and ERR2221163.contigs.RAST.CDS.1289

6. Phosphopantetheine Adenylyltransferase (Ec 2.7.7.3) (PTPAT)
   ATP + H+ + Pantetheine 4-phosphate -> Dephospho-CoA + Diphosphate  (cytoplasm)
   Genes: ERR2221163.contigs.RAST.CDS.1171

7. Dephospho Coenzyme A Kinase (DPCOAK), EC 2.7.1.24
   ATP + Dephospho-CoA -> ADP + CoA + H+  (cytoplasm)
   Genes: ERR2221163.contigs.RAST.CDS.1763

8. (R)-4-Phosphopantothenate:L-Cysteine Ligase Ec:6.3.2.5 (r0671)
   D-4-Phosphopantothenate + CTP + L-cysteine -> N-((R)-4-Phosphopantothenoyl)-L-cysteine + CMP + H+ + Diphosphate  (cytoplasm)
   Genes: ERR2221163.contigs.RAST.CDS.1289